Plant polysaccharide degradation in Lactococcus lactis subsp lactis KF147
Subsystem of AGORA2 Lactococcus lactis subsp lactis KF147, a genome-scale metabolic model of Lactococcus lactis subsp lactis KF147, version 2.01. It holds 5 reactions and 1 gene.
Reactions are grouped by the subsystem they have in other AGORA2 strains.

- Chitin + H2O => N-acetyl-D-glucosamine in the extracellular. Chitin degradation, assumed extracellular, no gene assigned.
- H2O + Melibiose => D-Galactose + D-glucose in the cytoplasm. a-galactosidase (melibiose) (EC 3.2.1.22), encoded by LLKF_RS11350.
- H2O + Stachyose <=> D-Galactose + Raffinose in the cytoplasm. a-galactosidase (stachyose) (EC 3.2.1.22), encoded by LLKF_RS11350.
- H2O + Raffinose => D-Galactose + Sucrose in the cytoplasm. Raffinose galactohydrolase (EC 3.2.1.22), encoded by LLKF_RS11350.
- 4 H2O + Xylooligosaccharide, xylotetraose => 4 aldehydo-D-xylose in the cytoplasm. Xylotetraose degradation, no gene assigned.